Biomass in an organism or community that the file does not name (part 1 of 2)
Subsystem of iRC1080-Chapman2 (AaronGao95/MNA), a genome-scale metabolic model of an organism or community that the file does not name. It holds 3 reactions.

- 0.0370622 Acetate [cytosol] + 0.000504182 alpha-Carotene [chloroplast] + 0.273747 L-Alanine [cytosol] + 0.000100836 Antheraxanthin [thylakoid Lumen] + 0.524141 L-Arabinose [cytosol] + 0.150197 L-Arginine [cytosol] + 0.067831 L-Asparagine [cytosol] + 0.067831 L-Aspartate [cytosol] + 0.001185 2'-O-all-cis-5,9,12,15-octadecatetraenoyl-sulfoquinovosyldiacylglycerol (2'-18:4(5,9,12,15)/18:1(11Z)/16:0) [cytosol] + 0.001185 2'-O-all-cis-5,9,12,15-octadecatetraenoyl-sulfoquinovosyldiacylglycerol (2'-18:4(5,9,12,15)/18:1(9Z)/16:0) [cytosol] + 0.00118721 2'-O-all-cis-5,9,12,15-octadecatetraenoyl-sulfoquinovosyldiacylglycerol (2'-18:4(5,9,12,15)/18:2(9Z,12Z)/16:0) [cytosol] + 0.00118944 2'-O-all-cis-5,9,12,15-octadecatetraenoyl-sulfoquinovosyldiacylglycerol (2'-18:4(5,9,12,15)/18:3(9Z,12Z,15Z)/16:0) [cytosol] + 0.00118279 2'-O-all-cis-5,9,12-octadecatrienoyl-sulfoquinovosyldiacylglycerol (2'-18:3(5,9,12)/18:1(11Z)/16:0) [cytosol] + 0.00118279 2'-O-all-cis-5,9,12-octadecatrienoyl-sulfoquinovosyldiacylglycerol (2'-18:3(5,9,12)/18:1(9Z)/16:0) [cytosol] + 0.001185 2'-O-all-cis-5,9,12-octadecatrienoyl-sulfoquinovosyldiacylglycerol (2'-18:3(5,9,12)/18:2(9Z,12Z)/16:0) [cytosol] + 0.00118722 2'-O-all-cis-5,9,12-octadecatrienoyl-sulfoquinovosyldiacylglycerol (2'-18:3(5,9,12)/18:3(9Z,12Z,15Z)/16:0) [cytosol] + 29.9486 ATP [cytosol] + 0.0252635 Butyrate (n-C4:0) [cytosol] + 0.00141171 beta-Carotene [thylakoid Lumen] + 0.0100836 Chlorophyll a [thylakoid Lumen] + 0.0165469 Chlorophyll b [thylakoid Lumen] + 0.104206 CTP [cytosol] + 0.00242254 L-Cysteine [cytosol] + 0.00217969 dATP [cytosol] + 0.00387501 dCTP [cytosol] + 0.0017281 Digalactosyldiacylglycerol (1-(9Z)-octadecenoyl,2-hexadecanoyl, 18:1(9Z)/16:0) [chloroplast] + 0.000299752 Digalactosyldiacylglycerol (1-(9Z)-octadecenoyl,2-(7Z)-hexadecenoyl, 18:1(9Z)/16:1(7Z)) [chloroplast] + 0.000299752 Digalactosyldiacylglycerol (1-(9Z)-octadecenoyl,2-(9Z)-hexadecenoyl, 18:1(9Z)/16:1(9Z)) [chloroplast] + 0.000400552 Digalactosyldiacylglycerol (1-(9Z)-octadecenoyl,2-(7Z,10Z)-hexadecadienoyl, 18:1(9Z)/16:2(7Z,10Z)) [chloroplast] + 0.000200717 Digalactosyldiacylglycerol (1-(9Z)-octadecenoyl,2-(4Z,7Z,10Z)-hexadecatrienoyl, 18:1(9Z)/16:3(4Z,7Z,10Z)) [chloroplast] + 0.000200717 Digalactosyldiacylglycerol (1-(9Z)-octadecenoyl,2-(7Z,10Z,13Z)-hexadecatrienoyl, 18:1(9Z)/16:3(7Z,10Z,13Z)) [chloroplast] + 0.00333054 Digalactosyldiacylglycerol (1-(9Z,12Z)-octadecadienoyl,2-hexadecanoyl, 18:2(9Z,12Z)/16:0) [chloroplast] + 0.00030041 Digalactosyldiacylglycerol (1-(9Z,12Z)-octadecadienoyl,2-(7Z)-hexadecenoyl, 18:2(9Z,12Z)/16:1(7Z)) [chloroplast] + 0.00030041 Digalactosyldiacylglycerol (1-(9Z,12Z)-octadecadienoyl,2-(9Z)-hexadecenoyl, 18:2(9Z,12Z)/16:1(9Z)) [chloroplast] + 0.000535244 Digalactosyldiacylglycerol (1-(9Z,12Z)-octadecadienoyl,2-(7Z,10Z)-hexadecadienoyl, 18:2(9Z,12Z)/16:2(7Z,10Z)) [chloroplast] + 0.000268213 Digalactosyldiacylglycerol (1-(9Z,12Z)-octadecadienoyl,2-(4Z,7Z,10Z)-hexadecatrienoyl, 18:2(9Z,12Z)/16:3(4Z,7Z,10Z)) [chloroplast] + 0.000268213 Digalactosyldiacylglycerol (1-(9Z,12Z)-octadecadienoyl,2-(7Z,10Z,13Z)-hexadecatrienoyl, 18:2(9Z,12Z)/16:3(7Z,10Z,13Z)) [chloroplast] + 0.00240328 Digalactosyldiacylglycerol (1-(9Z,12Z,15Z)-octadecatrienoyl,2-hexadecanoyl, 18:3(9Z,12Z,15Z)/16:0) [chloroplast] + 0.000536431 Digalactosyldiacylglycerol (1-(9Z,12Z,15Z)-octadecatrienoyl,2-(7Z,10Z)-hexadecadienoyl, 18:3(9Z,12Z,15Z)/16:2(7Z,10Z)) [chloroplast] + 0.000739223 Digalactosyldiacylglycerol (1-(9Z,12Z,15Z)-octadecatrienoyl,2-(4Z,7Z,10Z)-hexadecatrienoyl, 18:3(9Z,12Z,15Z)/16:3(4Z,7Z,10Z)) [chloroplast] + 0.000739223 Digalactosyldiacylglycerol (1-(9Z,12Z,15Z)-octadecatrienoyl,2-(7Z,10Z,13Z)-hexadecatrienoyl, 18:3(9Z,12Z,15Z)/16:3(7Z,10Z,13Z)) [chloroplast] + 0.000269407 Digalactosyldiacylglycerol (1-(9Z,12Z,15Z)-octadecatrienoyl,2-(4Z,7Z,10Z,13Z)-hexadecatetraenoyl, 18:3(9Z,12Z,15Z)/16:4(4Z,7Z,10Z,13Z)) [chloroplast] + 0.00387501 dGTP [cytosol] + 7.6956e-05 diacylglyceryl-N,N,N-trimethylhomoserine (16:0/18:1(11Z)) [cytosol] + 7.6956e-05 diacylglyceryl-N,N,N-trimethylhomoserine (16:0/18:1(9Z)) [cytosol] + 0.00111119 diacylglyceryl-N,N,N-trimethylhomoserine (16:0/18:2(9Z,12Z)) [cytosol] + 0.00389987 diacylglyceryl-N,N,N-trimethylhomoserine (16:0/18:3(5Z,9Z,12Z)) [cytosol] + 0.00209495 diacylglyceryl-N,N,N-trimethylhomoserine (16:0/18:4(5Z,9Z,12Z,15Z)) [cytosol] + 7.43346e-05 diacylglyceryl-N,N,N-trimethylhomoserine (18:1(11Z)/18:1(11Z)) [cytosol] + 7.43346e-05 diacylglyceryl-N,N,N-trimethylhomoserine (18:1(11Z)/18:1(9Z)) [cytosol] + 0.000201233 diacylglyceryl-N,N,N-trimethylhomoserine (18:1(11Z)/18:2(9Z,12Z)) [cytosol] + 0.000403535 diacylglyceryl-N,N,N-trimethylhomoserine (18:1(11Z)/18:3(5Z,9Z,12Z)) [cytosol] + 0.000269737 diacylglyceryl-N,N,N-trimethylhomoserine (18:1(11Z)/18:4(5Z,9Z,12Z,15Z)) [cytosol] + 7.43346e-05 diacylglyceryl-N,N,N-trimethylhomoserine (18:1(9Z)/18:1(11Z)) [cytosol] + 7.43346e-05 diacylglyceryl-N,N,N-trimethylhomoserine (18:1(9Z)/18:1(9Z)) [cytosol] + 0.000201233 diacylglyceryl-N,N,N-trimethylhomoserine (18:1(9Z)/18:2(9Z,12Z)) [cytosol] + 0.000403535 diacylglyceryl-N,N,N-trimethylhomoserine (18:1(9Z)/18:3(5Z,9Z,12Z)) [cytosol] + 0.000269737 diacylglyceryl-N,N,N-trimethylhomoserine (18:1(9Z)/18:4(5Z,9Z,12Z,15Z)) [cytosol] + 7.45306e-05 diacylglyceryl-N,N,N-trimethylhomoserine (18:2(9Z,12Z)/18:1(11Z)) [cytosol] + 7.45306e-05 diacylglyceryl-N,N,N-trimethylhomoserine (18:2(9Z,12Z)/18:1(9Z)) [cytosol] + 0.00040353 diacylglyceryl-N,N,N-trimethylhomoserine (18:2(9Z,12Z)/18:2(9Z,12Z)) [cytosol] + 0.00161842 diacylglyceryl-N,N,N-trimethylhomoserine (18:2(9Z,12Z)/18:3(5Z,9Z,12Z)) [cytosol] + 7.5126e-05 diacylglyceryl-N,N,N-trimethylhomoserine (18:2(9Z,12Z)/18:4(5Z,9Z,12Z,15Z)) [cytosol] + 0.000336279 diacylglyceryl-N,N,N-trimethylhomoserine (18:3(9Z,12Z,15Z)/18:1(11Z)) [cytosol] + 0.000336279 diacylglyceryl-N,N,N-trimethylhomoserine (18:3(9Z,12Z,15Z)/18:1(9Z)) [cytosol] + 0.00108183 diacylglyceryl-N,N,N-trimethylhomoserine (18:3(9Z,12Z,15Z)/18:3(5Z,9Z,12Z)) [cytosol] + 0.000406767 diacylglyceryl-N,N,N-trimethylhomoserine (18:3(9Z,12Z,15Z)/18:4(5Z,9Z,12Z,15Z)) [cytosol] + 0.00217969 dTTP [cytosol] + 0.696996 D-Galactose [cytosol] + 0.081155 L-Glutamine [cytosol] + 0.081155 L-Glutamate [cytosol] + 0.102958 Glycine [cytosol] + 0.0120835 Glycerol [cytosol] + 0.104206 GTP [cytosol] + 29.89 H2O [cytosol] + 0.00121127 L-Histidine [cytosol] + 0.0327043 L-Isoleucine [cytosol] + 0.0823663 L-Leucine [cytosol] + 0.000655436 Loroxanthin [thylakoid Lumen] + 0.00126045 Lutein [thylakoid Lumen] + 0.018169 L-Lysine [cytosol] + 0.328363 D-Mannose [cytosol] + 0.00242254 L-Methionine [cytosol] + 0.000200493 Monogalactosyldiacylglycerol (1-(9Z,12Z)-octadecadienoyl,2-hexadecanoyl, 18:2(9Z,12Z)/16:0) [chloroplast] + 0.00020103 Monogalactosyldiacylglycerol (1-(9Z,12Z)-octadecadienoyl,2-(7Z)-hexadecenoyl, 18:2(9Z,12Z)/16:1(7Z)) [chloroplast] + 0.00020103 Monogalactosyldiacylglycerol (1-(9Z,12Z)-octadecadienoyl,2-(9Z)-hexadecenoyl, 18:2(9Z,12Z)/16:1(9Z)) [chloroplast] + 0.000403142 Monogalactosyldiacylglycerol (1-(9Z,12Z)-octadecadienoyl,2-(7Z,10Z)-hexadecadienoyl, 18:2(9Z,12Z)/16:2(7Z,10Z)) [chloroplast] + 0.000404224 Monogalactosyldiacylglycerol (1-(9Z,12Z)-octadecadienoyl,2-(4Z,7Z,10Z)-hexadecatrienoyl, 18:2(9Z,12Z)/16:3(4Z,7Z,10Z)) [chloroplast] + 0.000404224 Monogalactosyldiacylglycerol (1-(9Z,12Z)-octadecadienoyl,2-(7Z,10Z,13Z)-hexadecatrienoyl, 18:2(9Z,12Z)/16:3(7Z,10Z,13Z)) [chloroplast] + 0.00324254 Monogalactosyldiacylglycerol (1-(9Z,12Z)-octadecadienoyl,2-(4Z,7Z,10Z,13Z)-hexadecatetraenoyl, 18:2(9Z,12Z)/16:4(4Z,7Z,10Z,13Z)) [chloroplast] + 0.00020103 Monogalactosyldiacylglycerol (1-(9Z,12Z,15Z)-octadecatrienoyl,2-hexadecanoyl, 18:3(9Z,12Z,15Z)/16:0) [chloroplast] + 0.00040423 Monogalactosyldiacylglycerol (1-(9Z,12Z,15Z)-octadecatrienoyl,2-(7Z,10Z)-hexadecadienoyl, 18:3(9Z,12Z,15Z)/16:2(7Z,10Z)) [chloroplast] + 0.00324254 Monogalactosyldiacylglycerol (1-(9Z,12Z,15Z)-octadecatrienoyl,2-(4Z,7Z,10Z)-hexadecatrienoyl, 18:3(9Z,12Z,15Z)/16:3(4Z,7Z,10Z)) [chloroplast] + 0.00324254 Monogalactosyldiacylglycerol (1-(9Z,12Z,15Z)-octadecatrienoyl,2-(7Z,10Z,13Z)-hexadecatrienoyl, 18:3(9Z,12Z,15Z)/16:3(7Z,10Z,13Z)) [chloroplast] + 0.0284491 Monogalactosyldiacylglycerol (1-(9Z,12Z,15Z)-octadecatrienoyl,2-(4Z,7Z,10Z,13Z)-hexadecatetraenoyl, 18:3(9Z,12Z,15Z)/16:4(4Z,7Z,10Z,13Z)) [chloroplast] + 0.0005546 Neoxanthin [thylakoid Lumen] + 0.00191944 1-Phosphatidyl-D-myo-inositol (1-(11Z)-octadecenoyl,2-hexadecanoyl, 18:1(11Z)/16:0) [cytosol] + 0.000258387 1-Phosphatidyl-D-myo-inositol (1-(9Z)-octadecenoyl,2-hexadecanoyl, 18:1(9Z)/16:0) [cytosol] + 0.00234571 phosphatidylethanolamine (18:0/18:3(5Z,9Z,12Z)) [cytosol] + 0.000653357 phosphatidylethanolamine (18:0/18:4(5Z,9Z,12Z,15Z)) [cytosol] + 0.00310733 phosphatidylethanolamine (18:1(11Z)/18:3(5Z,9Z,12Z)) [cytosol] + 0.000127175 phosphatidylethanolamine (18:1(11Z)/18:4(5Z,9Z,12Z,15Z)) [cytosol] + 9.41615e-05 phosphatidylethanolamine (18:1(9Z)/18:3(5Z,9Z,12Z)) [cytosol] + 3.85379e-06 phosphatidylethanolamine (18:1(9Z)/18:4(5Z,9Z,12Z,15Z)) [cytosol] + 0.000196544 phosphatidylethanolamine (18:2(9Z,12Z)/18:3(5Z,9Z,12Z)) [cytosol] + 0.000611114 Phosphatidylglycerol (1-(11Z)-octadecenoyl,2-hexadecanoyl, 18:1(11Z)/16:0) [chloroplast] + 0.000449362 Phosphatidylglycerol (1-(11Z)-octadecenoyl,2-(3E)-hexadecenoyl, 18:1(11Z)/16:1(3E)) [chloroplast] + 0.000611114 Phosphatidylglycerol (1-(9Z)-octadecenoyl,2-hexadecanoyl, 18:1(9Z)/16:0) [chloroplast] + 0.000449362 Phosphatidylglycerol (1-(9Z)-octadecenoyl,2-(3E)-hexadecenoyl, 18:1(9Z)/16:1(3E)) [chloroplast] + 0.00073531 Phosphatidylglycerol (1-(9Z,12Z)-octadecadienoyl,2-hexadecanoyl, 18:2(9Z,12Z)/16:0) [chloroplast] + 0.00335883 Phosphatidylglycerol (1-(9Z,12Z)-octadecadienoyl,2-(3E)-hexadecenoyl, 18:2(9Z,12Z)/16:1(3E)) [chloroplast] + 0.000737304 Phosphatidylglycerol (1-(9Z,12Z,15Z)-octadecatrienoyl,2-hexadecanoyl, 18:3(9Z,12Z,15Z)/16:0) [chloroplast] + 0.00123218 Phosphatidylglycerol (1-(9Z,12Z,15Z)-octadecatrienoyl,2-(3E)-hexadecenoyl, 18:3(9Z,12Z,15Z)/16:1(3E)) [chloroplast] + 0.0339155 L-Phenylalanine [cytosol] + 0.030046 Propionate (n-C3:0) [cytosol] + 0.0472395 L-Proline [cytosol] + 1.03784e-06 Rhodopsin [eyespot] + 0.0205916 L-Serine [cytosol] + 0.00244536 Sulfoquinovosyldiacylglycerol (dihexadecanoyl, n-C16:0) [chloroplast] + 0.000483215 Sulfoquinovosyldiacylglycerol (1-(11Z)-octadecenoyl,2-hexadecanoyl, 18:1(11Z)/16:0) [chloroplast] + 0.000483215 Sulfoquinovosyldiacylglycerol (1-(9Z)-octadecenoyl,2-hexadecanoyl, 18:1(9Z)/16:0) [chloroplast] + 0.000726603 Sulfoquinovosyldiacylglycerol (1-(9Z,12Z)-octadecadienoyl,2-hexadecanoyl, 18:2(9Z,12Z)/16:0) [chloroplast] + 0.000776961 Sulfoquinovosyldiacylglycerol (1-(9Z,12Z,15Z)-octadecatrienoyl,2-hexadecanoyl, 18:3(9Z,12Z,15Z)/16:0) [chloroplast] + 0.00640793 starch n=300 repeat units (80 repeat units amylose, 220 repeat units amylopectin, corresponds to maize starch) [chloroplast] + 0.00132863 Triacylglycerol (16:0/18:1(11Z)/16:0) [cytosol] + 0.00128536 Triacylglycerol (16:0/18:1(11Z)/18:0) [cytosol] + 0.00128838 Triacylglycerol (16:0/18:1(11Z)/18:1(11Z)) [cytosol] + 0.00128838 Triacylglycerol (16:0/18:1(11Z)/18:1(9Z)) [cytosol] + 0.00129445 Triacylglycerol (16:0/18:1(11Z)/18:3(5Z,9Z,12Z)) [cytosol] + 0.0012975 Triacylglycerol (16:0/18:1(11Z)/18:4(5Z,9Z,12Z,15Z)) [cytosol] + 0.00132863 Triacylglycerol (16:0/18:1(9Z)/16:0) [cytosol] + 0.00128536 Triacylglycerol (16:0/18:1(9Z)/18:0) [cytosol] + 0.00128838 Triacylglycerol (16:0/18:1(9Z)/18:1(11Z)) [cytosol] + 0.00128838 Triacylglycerol (16:0/18:1(9Z)/18:1(9Z)) [cytosol] + 0.00129445 Triacylglycerol (16:0/18:1(9Z)/18:3(5Z,9Z,12Z)) [cytosol] + 0.0012975 Triacylglycerol (16:0/18:1(9Z)/18:4(5Z,9Z,12Z,15Z)) [cytosol] + 0.00128536 Triacylglycerol (18:0/18:1(9Z)/16:0) [cytosol] + 0.00124483 Triacylglycerol (18:0/18:1(9Z)/18:0) [cytosol] + 0.00124766 Triacylglycerol (18:0/18:1(9Z)/18:1(11Z)) [cytosol] + 0.00124766 Triacylglycerol (18:0/18:1(9Z)/18:1(9Z)) [cytosol] + 0.00125335 Triacylglycerol (18:0/18:1(9Z)/18:3(5Z,9Z,12Z)) [cytosol] + 0.00125621 Triacylglycerol (18:0/18:1(9Z)/18:4(5Z,9Z,12Z,15Z)) [cytosol] + 0.00128838 Triacylglycerol (18:1(11Z)/18:1(11Z)/16:0) [cytosol] + 0.00124766 Triacylglycerol (18:1(11Z)/18:1(11Z)/18:0) [cytosol] + 0.00125051 Triacylglycerol (18:1(11Z)/18:1(11Z)/18:1(11Z)) [cytosol] + 0.00125051 Triacylglycerol (18:1(11Z)/18:1(11Z)/18:1(9Z)) [cytosol] + 0.00125622 Triacylglycerol (18:1(11Z)/18:1(11Z)/18:3(5Z,9Z,12Z)) [cytosol] + 0.0012591 Triacylglycerol (18:1(11Z)/18:1(11Z)/18:4(5Z,9Z,12Z,15Z)) [cytosol] + 0.00128838 Triacylglycerol (18:1(11Z)/18:1(9Z)/16:0) [cytosol] + 0.00124766 Triacylglycerol (18:1(11Z)/18:1(9Z)/18:0) [cytosol] + 0.00125051 Triacylglycerol (18:1(11Z)/18:1(9Z)/18:1(11Z)) [cytosol] + 0.00125051 Triacylglycerol (18:1(11Z)/18:1(9Z)/18:1(9Z)) [cytosol] + 0.00125622 Triacylglycerol (18:1(11Z)/18:1(9Z)/18:3(5Z,9Z,12Z)) [cytosol] + 0.0012591 Triacylglycerol (18:1(11Z)/18:1(9Z)/18:4(5Z,9Z,12Z,15Z)) [cytosol] + 0.00128838 Triacylglycerol (18:1(9Z)/18:1(11Z)/16:0) [cytosol] + 0.00124766 Triacylglycerol (18:1(9Z)/18:1(11Z)/18:0) [cytosol] + 0.00125051 Triacylglycerol (18:1(9Z)/18:1(11Z)/18:1(11Z)) [cytosol] + 0.00125051 Triacylglycerol (18:1(9Z)/18:1(11Z)/18:1(9Z)) [cytosol] + 0.00125622 Triacylglycerol (18:1(9Z)/18:1(11Z)/18:3(5Z,9Z,12Z)) [cytosol] + 0.0012591 Triacylglycerol (18:1(9Z)/18:1(11Z)/18:4(5Z,9Z,12Z,15Z)) [cytosol] + 0.00128838 Triacylglycerol (18:1(9Z)/18:1(9Z)/16:0) [cytosol] + 0.00124766 Triacylglycerol (18:1(9Z)/18:1(9Z)/18:0) [cytosol] + 0.00125051 Triacylglycerol (18:1(9Z)/18:1(9Z)/18:1(11Z)) [cytosol] + 0.00125051 Triacylglycerol (18:1(9Z)/18:1(9Z)/18:1(9Z)) [cytosol] + 0.00125622 Triacylglycerol (18:1(9Z)/18:1(9Z)/18:3(5Z,9Z,12Z)) [cytosol] + 0.0012591 Triacylglycerol (18:1(9Z)/18:1(9Z)/18:4(5Z,9Z,12Z,15Z)) [cytosol] + 0.0823663 L-Threonine [cytosol] + 0.00121127 L-Tryptophan [cytosol] + 0.00121127 L-Tyrosine [cytosol] + 0.0586156 UTP [cytosol] + 0.0593522 L-Valine [cytosol] + 0.000352927 Violaxanthin [thylakoid Lumen] + 0.000302509 Zeaxanthin [thylakoid Lumen] → 29.89 ADP [cytosol] + 29.89 H+ [cytosol] + 29.89 Phosphate [cytosol]. Biomass (autotrophic), no gene assigned.
- 0.0370622 Acetate [cytosol] + 3.95421e-06 alpha-Carotene [chloroplast] + 0.279255 L-Alanine [cytosol] + 7.90842e-07 Antheraxanthin [thylakoid Lumen] + 0.524141 L-Arabinose [cytosol] + 0.0936564 L-Arginine [cytosol] + 0.0695384 L-Asparagine [cytosol] + 0.0695384 L-Aspartate [cytosol] + 0.001185 2'-O-all-cis-5,9,12,15-octadecatetraenoyl-sulfoquinovosyldiacylglycerol (2'-18:4(5,9,12,15)/18:1(11Z)/16:0) [cytosol] + 0.001185 2'-O-all-cis-5,9,12,15-octadecatetraenoyl-sulfoquinovosyldiacylglycerol (2'-18:4(5,9,12,15)/18:1(9Z)/16:0) [cytosol] + 0.00118721 2'-O-all-cis-5,9,12,15-octadecatetraenoyl-sulfoquinovosyldiacylglycerol (2'-18:4(5,9,12,15)/18:2(9Z,12Z)/16:0) [cytosol] + 0.00118944 2'-O-all-cis-5,9,12,15-octadecatetraenoyl-sulfoquinovosyldiacylglycerol (2'-18:4(5,9,12,15)/18:3(9Z,12Z,15Z)/16:0) [cytosol] + 0.00118279 2'-O-all-cis-5,9,12-octadecatrienoyl-sulfoquinovosyldiacylglycerol (2'-18:3(5,9,12)/18:1(11Z)/16:0) [cytosol] + 0.00118279 2'-O-all-cis-5,9,12-octadecatrienoyl-sulfoquinovosyldiacylglycerol (2'-18:3(5,9,12)/18:1(9Z)/16:0) [cytosol] + 0.001185 2'-O-all-cis-5,9,12-octadecatrienoyl-sulfoquinovosyldiacylglycerol (2'-18:3(5,9,12)/18:2(9Z,12Z)/16:0) [cytosol] + 0.00118722 2'-O-all-cis-5,9,12-octadecatrienoyl-sulfoquinovosyldiacylglycerol (2'-18:3(5,9,12)/18:3(9Z,12Z,15Z)/16:0) [cytosol] + 29.9486 ATP [cytosol] + 0.0252635 Butyrate (n-C4:0) [cytosol] + 1.10718e-05 beta-Carotene [thylakoid Lumen] + 0.00784283 Chlorophyll a [thylakoid Lumen] + 0.0143406 Chlorophyll b [thylakoid Lumen] + 0.104206 CTP [cytosol] + 0.0122427 L-Cysteine [cytosol] + 0.00217969 dATP [cytosol] + 0.00387501 dCTP [cytosol] + 0.0017281 Digalactosyldiacylglycerol (1-(9Z)-octadecenoyl,2-hexadecanoyl, 18:1(9Z)/16:0) [chloroplast] + 0.000299752 Digalactosyldiacylglycerol (1-(9Z)-octadecenoyl,2-(7Z)-hexadecenoyl, 18:1(9Z)/16:1(7Z)) [chloroplast] + 0.000299752 Digalactosyldiacylglycerol (1-(9Z)-octadecenoyl,2-(9Z)-hexadecenoyl, 18:1(9Z)/16:1(9Z)) [chloroplast] + 0.000400552 Digalactosyldiacylglycerol (1-(9Z)-octadecenoyl,2-(7Z,10Z)-hexadecadienoyl, 18:1(9Z)/16:2(7Z,10Z)) [chloroplast] + 0.000200717 Digalactosyldiacylglycerol (1-(9Z)-octadecenoyl,2-(4Z,7Z,10Z)-hexadecatrienoyl, 18:1(9Z)/16:3(4Z,7Z,10Z)) [chloroplast] + 0.000200717 Digalactosyldiacylglycerol (1-(9Z)-octadecenoyl,2-(7Z,10Z,13Z)-hexadecatrienoyl, 18:1(9Z)/16:3(7Z,10Z,13Z)) [chloroplast] + 0.00333054 Digalactosyldiacylglycerol (1-(9Z,12Z)-octadecadienoyl,2-hexadecanoyl, 18:2(9Z,12Z)/16:0) [chloroplast] + 0.00030041 Digalactosyldiacylglycerol (1-(9Z,12Z)-octadecadienoyl,2-(7Z)-hexadecenoyl, 18:2(9Z,12Z)/16:1(7Z)) [chloroplast] + 0.00030041 Digalactosyldiacylglycerol (1-(9Z,12Z)-octadecadienoyl,2-(9Z)-hexadecenoyl, 18:2(9Z,12Z)/16:1(9Z)) [chloroplast] + 0.000535244 Digalactosyldiacylglycerol (1-(9Z,12Z)-octadecadienoyl,2-(7Z,10Z)-hexadecadienoyl, 18:2(9Z,12Z)/16:2(7Z,10Z)) [chloroplast] + 0.000268213 Digalactosyldiacylglycerol (1-(9Z,12Z)-octadecadienoyl,2-(4Z,7Z,10Z)-hexadecatrienoyl, 18:2(9Z,12Z)/16:3(4Z,7Z,10Z)) [chloroplast] + 0.000268213 Digalactosyldiacylglycerol (1-(9Z,12Z)-octadecadienoyl,2-(7Z,10Z,13Z)-hexadecatrienoyl, 18:2(9Z,12Z)/16:3(7Z,10Z,13Z)) [chloroplast] + 0.00240328 Digalactosyldiacylglycerol (1-(9Z,12Z,15Z)-octadecatrienoyl,2-hexadecanoyl, 18:3(9Z,12Z,15Z)/16:0) [chloroplast] + 0.000536431 Digalactosyldiacylglycerol (1-(9Z,12Z,15Z)-octadecatrienoyl,2-(7Z,10Z)-hexadecadienoyl, 18:3(9Z,12Z,15Z)/16:2(7Z,10Z)) [chloroplast] + 0.000739223 Digalactosyldiacylglycerol (1-(9Z,12Z,15Z)-octadecatrienoyl,2-(4Z,7Z,10Z)-hexadecatrienoyl, 18:3(9Z,12Z,15Z)/16:3(4Z,7Z,10Z)) [chloroplast] + 0.000739223 Digalactosyldiacylglycerol (1-(9Z,12Z,15Z)-octadecatrienoyl,2-(7Z,10Z,13Z)-hexadecatrienoyl, 18:3(9Z,12Z,15Z)/16:3(7Z,10Z,13Z)) [chloroplast] + 0.000269407 Digalactosyldiacylglycerol (1-(9Z,12Z,15Z)-octadecatrienoyl,2-(4Z,7Z,10Z,13Z)-hexadecatetraenoyl, 18:3(9Z,12Z,15Z)/16:4(4Z,7Z,10Z,13Z)) [chloroplast] + 0.00387501 dGTP [cytosol] + 7.6956e-05 diacylglyceryl-N,N,N-trimethylhomoserine (16:0/18:1(11Z)) [cytosol] + 7.6956e-05 diacylglyceryl-N,N,N-trimethylhomoserine (16:0/18:1(9Z)) [cytosol] + 0.00111119 diacylglyceryl-N,N,N-trimethylhomoserine (16:0/18:2(9Z,12Z)) [cytosol] + 0.00389987 diacylglyceryl-N,N,N-trimethylhomoserine (16:0/18:3(5Z,9Z,12Z)) [cytosol] + 0.00209495 diacylglyceryl-N,N,N-trimethylhomoserine (16:0/18:4(5Z,9Z,12Z,15Z)) [cytosol] + 7.43346e-05 diacylglyceryl-N,N,N-trimethylhomoserine (18:1(11Z)/18:1(11Z)) [cytosol] + 7.43346e-05 diacylglyceryl-N,N,N-trimethylhomoserine (18:1(11Z)/18:1(9Z)) [cytosol] + 0.000201233 diacylglyceryl-N,N,N-trimethylhomoserine (18:1(11Z)/18:2(9Z,12Z)) [cytosol] + 0.000403535 diacylglyceryl-N,N,N-trimethylhomoserine (18:1(11Z)/18:3(5Z,9Z,12Z)) [cytosol] + 0.000269737 diacylglyceryl-N,N,N-trimethylhomoserine (18:1(11Z)/18:4(5Z,9Z,12Z,15Z)) [cytosol] + 7.43346e-05 diacylglyceryl-N,N,N-trimethylhomoserine (18:1(9Z)/18:1(11Z)) [cytosol] + 7.43346e-05 diacylglyceryl-N,N,N-trimethylhomoserine (18:1(9Z)/18:1(9Z)) [cytosol] + 0.000201233 diacylglyceryl-N,N,N-trimethylhomoserine (18:1(9Z)/18:2(9Z,12Z)) [cytosol] + 0.000403535 diacylglyceryl-N,N,N-trimethylhomoserine (18:1(9Z)/18:3(5Z,9Z,12Z)) [cytosol] + 0.000269737 diacylglyceryl-N,N,N-trimethylhomoserine (18:1(9Z)/18:4(5Z,9Z,12Z,15Z)) [cytosol] + 7.45306e-05 diacylglyceryl-N,N,N-trimethylhomoserine (18:2(9Z,12Z)/18:1(11Z)) [cytosol] + 7.45306e-05 diacylglyceryl-N,N,N-trimethylhomoserine (18:2(9Z,12Z)/18:1(9Z)) [cytosol] + 0.00040353 diacylglyceryl-N,N,N-trimethylhomoserine (18:2(9Z,12Z)/18:2(9Z,12Z)) [cytosol] + 0.00161842 diacylglyceryl-N,N,N-trimethylhomoserine (18:2(9Z,12Z)/18:3(5Z,9Z,12Z)) [cytosol] + 7.5126e-05 diacylglyceryl-N,N,N-trimethylhomoserine (18:2(9Z,12Z)/18:4(5Z,9Z,12Z,15Z)) [cytosol] + 0.000336279 diacylglyceryl-N,N,N-trimethylhomoserine (18:3(9Z,12Z,15Z)/18:1(11Z)) [cytosol] + 0.000336279 diacylglyceryl-N,N,N-trimethylhomoserine (18:3(9Z,12Z,15Z)/18:1(9Z)) [cytosol] + 0.00108183 diacylglyceryl-N,N,N-trimethylhomoserine (18:3(9Z,12Z,15Z)/18:3(5Z,9Z,12Z)) [cytosol] + 0.000406767 diacylglyceryl-N,N,N-trimethylhomoserine (18:3(9Z,12Z,15Z)/18:4(5Z,9Z,12Z,15Z)) [cytosol] + 0.00217969 dTTP [cytosol] + 0.696996 D-Galactose [cytosol] + 0.09182 L-Glutamine [cytosol] + 0.09182 L-Glutamate [cytosol] + 0.113857 Glycine [cytosol] + 0.0120835 Glycerol [cytosol] + 0.104206 GTP [cytosol] + 29.89 H2O [cytosol] + 0.0127324 L-Histidine [cytosol] + 0.0379523 L-Isoleucine [cytosol] + 0.0930443 L-Leucine [cytosol] + 5.14047e-06 Loroxanthin [thylakoid Lumen] + 9.88553e-06 Lutein [thylakoid Lumen] + 0.0306067 L-Lysine [cytosol] + 0.328363 D-Mannose [cytosol] + 0.0127324 L-Methionine [cytosol] + 0.000200493 Monogalactosyldiacylglycerol (1-(9Z,12Z)-octadecadienoyl,2-hexadecanoyl, 18:2(9Z,12Z)/16:0) [chloroplast] + 0.00020103 Monogalactosyldiacylglycerol (1-(9Z,12Z)-octadecadienoyl,2-(7Z)-hexadecenoyl, 18:2(9Z,12Z)/16:1(7Z)) [chloroplast] + 0.00020103 Monogalactosyldiacylglycerol (1-(9Z,12Z)-octadecadienoyl,2-(9Z)-hexadecenoyl, 18:2(9Z,12Z)/16:1(9Z)) [chloroplast] + 0.000403142 Monogalactosyldiacylglycerol (1-(9Z,12Z)-octadecadienoyl,2-(7Z,10Z)-hexadecadienoyl, 18:2(9Z,12Z)/16:2(7Z,10Z)) [chloroplast] + 0.000404224 Monogalactosyldiacylglycerol (1-(9Z,12Z)-octadecadienoyl,2-(4Z,7Z,10Z)-hexadecatrienoyl, 18:2(9Z,12Z)/16:3(4Z,7Z,10Z)) [chloroplast] + 0.000404224 Monogalactosyldiacylglycerol (1-(9Z,12Z)-octadecadienoyl,2-(7Z,10Z,13Z)-hexadecatrienoyl, 18:2(9Z,12Z)/16:3(7Z,10Z,13Z)) [chloroplast] + 0.00324254 Monogalactosyldiacylglycerol (1-(9Z,12Z)-octadecadienoyl,2-(4Z,7Z,10Z,13Z)-hexadecatetraenoyl, 18:2(9Z,12Z)/16:4(4Z,7Z,10Z,13Z)) [chloroplast] + 0.00020103 Monogalactosyldiacylglycerol (1-(9Z,12Z,15Z)-octadecatrienoyl,2-hexadecanoyl, 18:3(9Z,12Z,15Z)/16:0) [chloroplast] + 0.00040423 Monogalactosyldiacylglycerol (1-(9Z,12Z,15Z)-octadecatrienoyl,2-(7Z,10Z)-hexadecadienoyl, 18:3(9Z,12Z,15Z)/16:2(7Z,10Z)) [chloroplast] + 0.00324254 Monogalactosyldiacylglycerol (1-(9Z,12Z,15Z)-octadecatrienoyl,2-(4Z,7Z,10Z)-hexadecatrienoyl, 18:3(9Z,12Z,15Z)/16:3(4Z,7Z,10Z)) [chloroplast] + 0.00324254 Monogalactosyldiacylglycerol (1-(9Z,12Z,15Z)-octadecatrienoyl,2-(7Z,10Z,13Z)-hexadecatrienoyl, 18:3(9Z,12Z,15Z)/16:3(7Z,10Z,13Z)) [chloroplast] + 0.0284491 Monogalactosyldiacylglycerol (1-(9Z,12Z,15Z)-octadecatrienoyl,2-(4Z,7Z,10Z,13Z)-hexadecatetraenoyl, 18:3(9Z,12Z,15Z)/16:4(4Z,7Z,10Z,13Z)) [chloroplast] + 4.34963e-06 Neoxanthin [thylakoid Lumen] + 0.00191944 1-Phosphatidyl-D-myo-inositol (1-(11Z)-octadecenoyl,2-hexadecanoyl, 18:1(11Z)/16:0) [cytosol] + 0.000258387 1-Phosphatidyl-D-myo-inositol (1-(9Z)-octadecenoyl,2-hexadecanoyl, 18:1(9Z)/16:0) [cytosol] + 0.00234571 phosphatidylethanolamine (18:0/18:3(5Z,9Z,12Z)) [cytosol] + 0.000653357 phosphatidylethanolamine (18:0/18:4(5Z,9Z,12Z,15Z)) [cytosol] + 0.00310733 phosphatidylethanolamine (18:1(11Z)/18:3(5Z,9Z,12Z)) [cytosol] + 0.000127175 phosphatidylethanolamine (18:1(11Z)/18:4(5Z,9Z,12Z,15Z)) [cytosol] + 9.41615e-05 phosphatidylethanolamine (18:1(9Z)/18:3(5Z,9Z,12Z)) [cytosol] + 3.85379e-06 phosphatidylethanolamine (18:1(9Z)/18:4(5Z,9Z,12Z,15Z)) [cytosol] + 0.000196544 phosphatidylethanolamine (18:2(9Z,12Z)/18:3(5Z,9Z,12Z)) [cytosol] + 0.000611114 Phosphatidylglycerol (1-(11Z)-octadecenoyl,2-hexadecanoyl, 18:1(11Z)/16:0) [chloroplast] + 0.000449362 Phosphatidylglycerol (1-(11Z)-octadecenoyl,2-(3E)-hexadecenoyl, 18:1(11Z)/16:1(3E)) [chloroplast] + 0.000611114 Phosphatidylglycerol (1-(9Z)-octadecenoyl,2-hexadecanoyl, 18:1(9Z)/16:0) [chloroplast] + 0.000449362 Phosphatidylglycerol (1-(9Z)-octadecenoyl,2-(3E)-hexadecenoyl, 18:1(9Z)/16:1(3E)) [chloroplast] + 0.00073531 Phosphatidylglycerol (1-(9Z,12Z)-octadecadienoyl,2-hexadecanoyl, 18:2(9Z,12Z)/16:0) [chloroplast] + 0.00335883 Phosphatidylglycerol (1-(9Z,12Z)-octadecadienoyl,2-(3E)-hexadecenoyl, 18:2(9Z,12Z)/16:1(3E)) [chloroplast] + 0.000737304 Phosphatidylglycerol (1-(9Z,12Z,15Z)-octadecatrienoyl,2-hexadecanoyl, 18:3(9Z,12Z,15Z)/16:0) [chloroplast] + 0.00123218 Phosphatidylglycerol (1-(9Z,12Z,15Z)-octadecatrienoyl,2-(3E)-hexadecenoyl, 18:3(9Z,12Z,15Z)/16:1(3E)) [chloroplast] + 0.0400335 L-Phenylalanine [cytosol] + 0.030046 Propionate (n-C3:0) [cytosol] + 0.0519089 L-Proline [cytosol] + 1.03784e-06 Rhodopsin [eyespot] + 0.0208125 L-Serine [cytosol] + 0.00244536 Sulfoquinovosyldiacylglycerol (dihexadecanoyl, n-C16:0) [chloroplast] + 0.000483215 Sulfoquinovosyldiacylglycerol (1-(11Z)-octadecenoyl,2-hexadecanoyl, 18:1(11Z)/16:0) [chloroplast] + 0.000483215 Sulfoquinovosyldiacylglycerol (1-(9Z)-octadecenoyl,2-hexadecanoyl, 18:1(9Z)/16:0) [chloroplast] + 0.000726603 Sulfoquinovosyldiacylglycerol (1-(9Z,12Z)-octadecadienoyl,2-hexadecanoyl, 18:2(9Z,12Z)/16:0) [chloroplast] + 0.000776961 Sulfoquinovosyldiacylglycerol (1-(9Z,12Z,15Z)-octadecatrienoyl,2-hexadecanoyl, 18:3(9Z,12Z,15Z)/16:0) [chloroplast] + 0.00640793 starch n=300 repeat units (80 repeat units amylose, 220 repeat units amylopectin, corresponds to maize starch) [chloroplast] + 0.00132863 Triacylglycerol (16:0/18:1(11Z)/16:0) [cytosol] + 0.00128536 Triacylglycerol (16:0/18:1(11Z)/18:0) [cytosol] + 0.00128838 Triacylglycerol (16:0/18:1(11Z)/18:1(11Z)) [cytosol] + 0.00128838 Triacylglycerol (16:0/18:1(11Z)/18:1(9Z)) [cytosol] + 0.00129445 Triacylglycerol (16:0/18:1(11Z)/18:3(5Z,9Z,12Z)) [cytosol] + 0.0012975 Triacylglycerol (16:0/18:1(11Z)/18:4(5Z,9Z,12Z,15Z)) [cytosol] + 0.00132863 Triacylglycerol (16:0/18:1(9Z)/16:0) [cytosol] + 0.00128536 Triacylglycerol (16:0/18:1(9Z)/18:0) [cytosol] + 0.00128838 Triacylglycerol (16:0/18:1(9Z)/18:1(11Z)) [cytosol] + 0.00128838 Triacylglycerol (16:0/18:1(9Z)/18:1(9Z)) [cytosol] + 0.00129445 Triacylglycerol (16:0/18:1(9Z)/18:3(5Z,9Z,12Z)) [cytosol] + 0.0012975 Triacylglycerol (16:0/18:1(9Z)/18:4(5Z,9Z,12Z,15Z)) [cytosol] + 0.00128536 Triacylglycerol (18:0/18:1(9Z)/16:0) [cytosol] + 0.00124483 Triacylglycerol (18:0/18:1(9Z)/18:0) [cytosol] + 0.00124766 Triacylglycerol (18:0/18:1(9Z)/18:1(11Z)) [cytosol] + 0.00124766 Triacylglycerol (18:0/18:1(9Z)/18:1(9Z)) [cytosol] + 0.00125335 Triacylglycerol (18:0/18:1(9Z)/18:3(5Z,9Z,12Z)) [cytosol] + 0.00125621 Triacylglycerol (18:0/18:1(9Z)/18:4(5Z,9Z,12Z,15Z)) [cytosol] + 0.00128838 Triacylglycerol (18:1(11Z)/18:1(11Z)/16:0) [cytosol] + 0.00124766 Triacylglycerol (18:1(11Z)/18:1(11Z)/18:0) [cytosol] + 0.00125051 Triacylglycerol (18:1(11Z)/18:1(11Z)/18:1(11Z)) [cytosol] + 0.00125051 Triacylglycerol (18:1(11Z)/18:1(11Z)/18:1(9Z)) [cytosol] + 0.00125622 Triacylglycerol (18:1(11Z)/18:1(11Z)/18:3(5Z,9Z,12Z)) [cytosol] + 0.0012591 Triacylglycerol (18:1(11Z)/18:1(11Z)/18:4(5Z,9Z,12Z,15Z)) [cytosol] + 0.00128838 Triacylglycerol (18:1(11Z)/18:1(9Z)/16:0) [cytosol] + 0.00124766 Triacylglycerol (18:1(11Z)/18:1(9Z)/18:0) [cytosol] + 0.00125051 Triacylglycerol (18:1(11Z)/18:1(9Z)/18:1(11Z)) [cytosol] + 0.00125051 Triacylglycerol (18:1(11Z)/18:1(9Z)/18:1(9Z)) [cytosol] + 0.00125622 Triacylglycerol (18:1(11Z)/18:1(9Z)/18:3(5Z,9Z,12Z)) [cytosol] + 0.0012591 Triacylglycerol (18:1(11Z)/18:1(9Z)/18:4(5Z,9Z,12Z,15Z)) [cytosol] + 0.00128838 Triacylglycerol (18:1(9Z)/18:1(11Z)/16:0) [cytosol] + 0.00124766 Triacylglycerol (18:1(9Z)/18:1(11Z)/18:0) [cytosol] + 0.00125051 Triacylglycerol (18:1(9Z)/18:1(11Z)/18:1(11Z)) [cytosol] + 0.00125051 Triacylglycerol (18:1(9Z)/18:1(11Z)/18:1(9Z)) [cytosol] + 0.00125622 Triacylglycerol (18:1(9Z)/18:1(11Z)/18:3(5Z,9Z,12Z)) [cytosol] + 0.0012591 Triacylglycerol (18:1(9Z)/18:1(11Z)/18:4(5Z,9Z,12Z,15Z)) [cytosol] + 0.00128838 Triacylglycerol (18:1(9Z)/18:1(9Z)/16:0) [cytosol] + 0.00124766 Triacylglycerol (18:1(9Z)/18:1(9Z)/18:0) [cytosol] + 0.00125051 Triacylglycerol (18:1(9Z)/18:1(9Z)/18:1(11Z)) [cytosol] + 0.00125051 Triacylglycerol (18:1(9Z)/18:1(9Z)/18:1(9Z)) [cytosol] + 0.00125622 Triacylglycerol (18:1(9Z)/18:1(9Z)/18:3(5Z,9Z,12Z)) [cytosol] + 0.0012591 Triacylglycerol (18:1(9Z)/18:1(9Z)/18:4(5Z,9Z,12Z,15Z)) [cytosol] + 0.0345243 L-Threonine [cytosol] + 0.00159155 L-Tryptophan [cytosol] + 0.00159155 L-Tyrosine [cytosol] + 0.0586156 UTP [cytosol] + 0.064274 L-Valine [cytosol] + 2.76795e-06 Violaxanthin [thylakoid Lumen] + 2.37253e-06 Zeaxanthin [thylakoid Lumen] → 29.89 ADP [cytosol] + 29.89 H+ [cytosol] + 29.89 Phosphate [cytosol]. Biomass (mixotrophic), no gene assigned.